Serratia_liquefaciens_S45_bc45__testmultiplegenomes_RAST_fbamodel_SEED_model (TheMEMOLab/SalmonMicrobialGenomeAtlas_SMGA): Biotin metabolism
Organism: Serratia liquefaciens
7 reactions and 7 genes.
The model file names no subsystems; reactions are grouped by the subsystem or pathway that their identifiers have in BiGG, VMH, KEGG or MetaCyc, so a group may be only a fragment of its pathway.

1. Biotin sulfoxide reductase (rxn08179_c0)
   NADPH + H+ + d-biotin d-sulfoxide → H2O + NADP + BIOT  (cytosol_0)
   Genes: Serratia_liquefaciens_S45_bc45__testmultiplegenomes.RAST.CDS.2969 or Serratia_liquefaciens_S45_bc45__testmultiplegenomes.RAST.CDS.2969

2. Biotin:CoA ligase (AMP-forming) (rxn00792_c0), EC 6.2.1.11, 6.3.4.10, 6.3.4.11
   ATP + BIOT → PPi + Biotinyl-5-AMP  (cytosol_0)
   Genes: Serratia_liquefaciens_S45_bc45__testmultiplegenomes.RAST.CDS.1639

3. Biotinyl-5'-AMP:apo-[carboxylase] ligase (AMP-forming) (rxn06864_c0), EC 6.3.4.10, 6.3.4.11, 6.3.4.15
   Biotinyl-5-AMP + Apo-[carboxylase] ⇌ AMP + H+ + Holo-[carboxylase]  (cytosol_0)
   Genes: Serratia_liquefaciens_S45_bc45__testmultiplegenomes.RAST.CDS.1639

4. 6 Carboxyhexanoyl CoA L alanine C carboxyhexanoyltransferase decarboxylating (rxn02297_c0), EC 2.3.1.47
   L-Alanine + H+ + Pimeloyl-CoA → CoA + CO2 + 8-Amino-7-oxononanoate  (cytosol_0)
   Genes: Serratia_liquefaciens_S45_bc45__testmultiplegenomes.RAST.CDS.525

5. S-Adenosyl-L-methionine:8-amino-7-oxononanoate aminotransferase (rxn02312_c0), EC 2.6.1.62
   S-Adenosyl-L-methionine + 8-Amino-7-oxononanoate ⇌ 7-8-Diaminononanoate + S-Adenosyl-4-methylthio-2-oxobutanoate  (cytosol_0)
   Genes: Serratia_liquefaciens_S45_bc45__testmultiplegenomes.RAST.CDS.527

6. 7,8-Diaminononanoate:carbon-dioxide cyclo-ligase (rxn02277_c0), EC 6.3.3.3
   ATP + CO2 + 7-8-Diaminononanoate → ADP + Phosphate + 3 H+ + Dethiobiotin  (cytosol_0)
   Genes: Serratia_liquefaciens_S45_bc45__testmultiplegenomes.RAST.CDS.523 or Serratia_liquefaciens_S45_bc45__testmultiplegenomes.RAST.CDS.4797

7. pimelyl acyl carrier protein methyl ester hydrolase (rxn16573_c0), EC 3.1.1.85
   H2O + O-[S-(6-methoxycarbonylhexanoyl)pantetheine-4'-phosphoryl]-L-serine(1-) residue ⇌ Methanol + 7-Hydroxy-7-oxoheptanoyl-[acyl-carrier protein]  (cytosol_0)
   Genes: Serratia_liquefaciens_S45_bc45__testmultiplegenomes.RAST.CDS.2221